One subsystem of SRR9219867.asm1 (Gibbons-Lab/2021_microbiome_course_data), a genome-scale metabolic model of an organism or community that the file does not name: 53 reactions and 40 genes.
The model file names no subsystems; reactions are grouped by the subsystem or pathway that their identifiers have in BiGG, VMH, KEGG or MetaCyc, so a group may be only a fragment of its pathway.

1. 3-hydroxyacyl-[acyl-carrier-protein] dehydratase (n-C8:0), EC 2.3.1.-, 2.3.1.85, 2.3.1.86, 4.2.1.58, 4.2.1.59, 4.2.1.61
   (R)-3-Hydroxyoctanoyl-[acyl-carrier protein] => H2O + Trans-Oct-2-enoyl-[acyl-carrier protein]  (cytosol)
   Genes: k141_225_171 or k141_30_46

2. Enoyl-[acyl-carrier-protein] reductase (NADH) (n-C8:0), EC 2.3.1.-
   H+ + NADH + Trans-Oct-2-enoyl-[acyl-carrier protein] => NAD+ + Octanoyl-ACP (n-C8:0ACP)  (cytosol)
   Genes: k141_247_35

3. Fatty-acyl-ACP hydrolase, EC 3.1.2.21
   H2O + Octanoyl-ACP (n-C8:0ACP) => Acyl carrier protein + H+ + Octanoate (n-C8:0)  (cytosol)
   Genes: k141_248_11

4. Acyl-[acyl-carrier-protein] synthetase  (n-C14:1), EC 6.2.1.20
   Acyl carrier protein + ATP + Tetradecenoate (n-C14:1) => AMP + Diphosphate + Cis-tetradec-7-enoyl-[acyl-carrier protein] (n-C14:1)  (cytosol)
   Genes: k141_273_37 or (k141_225_50 and k141_273_37)

5. Fatty-acyl-ACP hydrolase, EC 3.1.2.14
   H2O + Cis-tetradec-7-enoyl-[acyl-carrier protein] (n-C14:1) => Acyl carrier protein + H+ + Tetradecenoate (n-C14:1)  (cytosol)
   Genes: k141_13_22 or k141_248_11

6. Acyl-[acyl-carrier-protein] synthetase  (n-C16:1)
   Acyl carrier protein + ATP + Hexadecenoate (n-C16:1) => AMP + Cis-hexadec-9-enoyl-[acyl-carrier protein] (n-C16:1) + Diphosphate  (cytosol)
   Genes: k141_273_37 or (k141_225_50 and k141_273_37)

7. Fatty-acyl-ACP hydrolase, EC 3.1.2.14
   H2O + Cis-hexadec-9-enoyl-[acyl-carrier protein] (n-C16:1) => Acyl carrier protein + H+ + Hexadecenoate (n-C16:1)  (cytosol)
   Genes: k141_13_22 or k141_248_11

8. Acyl-[acyl-carrier-protein] synthetase  (n-C12:0), EC 6.2.1.
   Acyl carrier protein + ATP + Dodecanoate (n-C12:0) => AMP + Dodecanoyl-ACP (n-C12:0ACP) + Diphosphate  (cytosol)
   Genes: k141_273_37 or (k141_225_50 and k141_273_37)

9. Fatty-acyl-ACP hydrolase, EC 3.1.2.21
   Dodecanoyl-ACP (n-C12:0ACP) + H2O => Acyl carrier protein + Dodecanoate (n-C12:0) + H+  (cytosol)
   Genes: k141_13_22 or k141_248_11

10. Acyl-[acyl-carrier-protein] synthetase  (n-C8:0), EC 6.2.1.
   Acyl carrier protein + ATP + Octanoate (n-C8:0) => AMP + Octanoyl-ACP (n-C8:0ACP) + Diphosphate  (cytosol)
   Genes: k141_273_37 or (k141_225_50 and k141_273_37)

11. Enoyl-[acyl-carrier-protein] reductase (NADPH) (n-C8:0), EC 2.3.1.86
   H+ + NADPH + Trans-Oct-2-enoyl-[acyl-carrier protein] => NADP+ + Octanoyl-ACP (n-C8:0ACP)  (cytosol)
   Genes: k141_247_35

12. D-alanine-D-alanine ligase (reversible), EC 6.3.2.4
   2 D-Alanine + ATP <=> ADP + D-Alanyl-D-alanine + H+ + Phosphate  (cytosol)
   Genes: k141_222_33 or k141_282_20

13. UDP-N-acetylmuramoyl-L-alanyl-D-glutamyl-meso-2,6-diaminopimeloyl-D-alanyl-D-alanine synthetase, EC 6.3.2.10
   D-Alanyl-D-alanine + ATP + UDP-N-acetylmuramoyl-L-alanyl-D-gamma-glutamyl-meso-2,6-diaminopimelate => ADP + H+ + Phosphate + UDP-N-acetylmuramoyl-L-alanyl-D-glutamyl-meso-2,6-diaminopimeloyl-D-alanyl-D-alanine  (cytosol)
   Genes: k141_282_26

14. Phospho-N-acetylmuramoyl-pentapeptide-transferase (meso-2,6-diaminopimelate), EC 2.7.8.13
   Undecaprenyl phosphate + UDP-N-acetylmuramoyl-L-alanyl-D-glutamyl-meso-2,6-diaminopimeloyl-D-alanyl-D-alanine => Undecaprenyl-diphospho-N-acetylmuramoyl-L-alanyl-D-glutamyl-meso-2,6-diaminopimeloyl-D-alanyl-D-alanine + UMP  (cytosol)
   Genes: k141_282_25

15. UDP-N-acetylglucosamine-N-acetylmuramyl-(pentapeptide)pyrophosphoryl-undecaprenol N-acetylglucosamine transferase, EC 2.4.1.227
   UDP-N-acetyl-D-glucosamine + Undecaprenyl-diphospho-N-acetylmuramoyl-L-alanyl-D-glutamyl-meso-2,6-diaminopimeloyl-D-alanyl-D-alanine => H+ + Undecaprenyl-diphospho-N-acetylmuramoyl-(N-acetylglucosamine)-L-ala-D-glu-meso-2,6-diaminopimeloyl-D-ala-D-ala + UDP  (cytosol)
   Genes: k141_282_22

16. Ethanolamine ammonia-lyase, EC 4.3.1.7
   Ethanolamine => Acetaldehyde + Ammonium  (cytosol)
   Genes: k141_267_38 or (k141_267_37 and k141_267_38)

17. Fatty-acid-CoA ligase (decanoate transport via vectoral Co-A coupling)
   ATP [cytosol] + CoA [cytosol] + Decanoate (n-C10:0) [periplasm] + H+ [periplasm] => AMP [cytosol] + Decanoyl-CoA (n-C10:0CoA) [cytosol] + H+ [cytosol] + Diphosphate [cytosol]
   Genes: k141_88_112 or k141_88_6 or k141_91_76

18. Fatty-acid-CoA thioesterase (decanoate), EC 3.1.2.2
   Decanoyl-CoA (n-C10:0CoA) + H2O => CoA + Decanoate (n-C10:0) + H+  (cytosol)
   Genes: k141_240_9

19. Fatty-acid-CoA ligase (dodecanoate transport via vectoral Co-A coupling)
   ATP [cytosol] + CoA [cytosol] + Dodecanoate (n-C12:0) [periplasm] + H+ [periplasm] => AMP [cytosol] + Dodecanoyl-CoA (n-C12:0CoA) [cytosol] + H+ [cytosol] + Diphosphate [cytosol]
   Genes: k141_88_112 or k141_88_6 or k141_91_76

20. Fatty-acid-CoA thioesterase (dodecanoate), EC 3.1.2.2
   Dodecanoyl-CoA (n-C12:0CoA) + H2O => CoA + Dodecanoate (n-C12:0) + H+  (cytosol)
   Genes: k141_240_9

21. Fatty-acid-CoA ligase (tetradecanoate transport via vectoral Co-A coupling)
   ATP [cytosol] + CoA [cytosol] + H+ [periplasm] + Tetradecanoate (n-C14:0) [periplasm] => AMP [cytosol] + H+ [cytosol] + Diphosphate [cytosol] + Tetradecanoyl-CoA (n-C14:0CoA) [cytosol]
   Genes: k141_88_112 or k141_88_6 or k141_91_76

22. Fatty-acid-CoA thioesterase (tetradecanoate), EC 3.1.2.2
   H2O + Tetradecanoyl-CoA (n-C14:0CoA) => CoA + H+ + Tetradecanoate (n-C14:0)  (cytosol)
   Genes: k141_240_9

23. Fatty-acid-CoA ligase (tetradecenoate transport via vectoral Co-A coupling)
   ATP [cytosol] + CoA [cytosol] + H+ [periplasm] + Tetradecenoate (n-C14:1) [periplasm] => AMP [cytosol] + H+ [cytosol] + Diphosphate [cytosol] + Tetradecenoyl-CoA (n-C14:1CoA) [cytosol]
   Genes: k141_88_112 or k141_88_6 or k141_91_76

24. Fatty-acid-CoA thioesterase (tetradecenoate)
   H2O + Tetradecenoyl-CoA (n-C14:1CoA) => CoA + H+ + Tetradecenoate (n-C14:1)  (cytosol)
   Genes: k141_240_9

25. Fatty-acid-CoA ligase (hexadecanoate transport via vectoral Co-A coupling)
   ATP [cytosol] + CoA [cytosol] + H+ [periplasm] + Hexadecanoate (n-C16:0) [periplasm] => AMP [cytosol] + H+ [cytosol] + Palmitoyl-CoA (n-C16:0CoA) [cytosol] + Diphosphate [cytosol]
   Genes: k141_88_112 or k141_88_6 or k141_91_76

26. Fatty-acid-CoA thioesterase (hexadecanoate), EC 3.1.2.2, 3.1.2.22
   H2O + Palmitoyl-CoA (n-C16:0CoA) => CoA + H+ + Hexadecanoate (n-C16:0)  (cytosol)
   Genes: k141_240_9

27. Fatty-acid-CoA ligase (hexadecenoate transport via vectoral Co-A coupling)
   ATP [cytosol] + CoA [cytosol] + H+ [periplasm] + Hexadecenoate (n-C16:1) [periplasm] => AMP [cytosol] + H+ [cytosol] + Hexadecenoyl-CoA (n-C16:1CoA) [cytosol] + Diphosphate [cytosol]
   Genes: k141_88_112 or k141_88_6 or k141_91_76

28. Fatty-acid-CoA thioesterase (hexadecenoate)
   H2O + Hexadecenoyl-CoA (n-C16:1CoA) => CoA + H+ + Hexadecenoate (n-C16:1)  (cytosol)
   Genes: k141_240_9

29. Fatty-acid-CoA ligase (octadecanoate transport via vectoral Co-A coupling)
   ATP [cytosol] + CoA [cytosol] + H+ [periplasm] + Octadecanoate (n-C18:0) [periplasm] => AMP [cytosol] + H+ [cytosol] + Diphosphate [cytosol] + Stearoyl-CoA (n-C18:0CoA) [cytosol]
   Genes: k141_88_112 or k141_88_6 or k141_91_76

30. Fatty-acid-CoA thioesterase (octadecanoate), EC 3.1.2.2
   H2O + Stearoyl-CoA (n-C18:0CoA) => CoA + H+ + Octadecanoate (n-C18:0)  (cytosol)
   Genes: k141_240_9

31. Fatty-acid-CoA ligase (octadecenoate transport via vectoral Co-A coupling)
   ATP [cytosol] + CoA [cytosol] + H+ [periplasm] + Octadecenoate (n-C18:1) [periplasm] => AMP [cytosol] + H+ [cytosol] + Octadecenoyl-CoA (n-C18:1CoA) [cytosol] + Diphosphate [cytosol]
   Genes: k141_88_112 or k141_88_6 or k141_91_76

32. Fatty-acid-CoA thioesterase (octadecenoate)
   H2O + Octadecenoyl-CoA (n-C18:1CoA) => CoA + H+ + Octadecenoate (n-C18:1)  (cytosol)
   Genes: k141_240_9

33. Fatty-acid-CoA ligase (hexanoate transport via vectoral Co-A coupling)
   ATP [cytosol] + CoA [cytosol] + H+ [periplasm] + Hexanoate (n-C6:0) [periplasm] => AMP [cytosol] + H+ [cytosol] + Hexanoyl-CoA (n-C6:0CoA) [cytosol] + Diphosphate [cytosol]
   Genes: k141_88_112 or k141_88_6 or k141_91_76

34. Fatty-acid-CoA thioesterase (hexanoate)
   H2O + Hexanoyl-CoA (n-C6:0CoA) => CoA + H+ + Hexanoate (n-C6:0)  (cytosol)
   Genes: k141_240_9

35. Fatty-acid-CoA ligase (octanoate transport via vectoral Co-A coupling)
   ATP [cytosol] + CoA [cytosol] + H+ [periplasm] + Octanoate (n-C8:0) [periplasm] => AMP [cytosol] + H+ [cytosol] + Octanoyl-CoA (n-C8:0CoA) [cytosol] + Diphosphate [cytosol]
   Genes: k141_88_112 or k141_88_6 or k141_91_76

36. Fatty-acid-CoA thioesterase (octanoate)
   H2O + Octanoyl-CoA (n-C8:0CoA) => CoA + H+ + Octanoate (n-C8:0)  (cytosol)
   Genes: k141_240_9

37. Glucosamine-1-phosphate N-acetyltransferase, EC 2.3.1.157, 2.3.1.4
   Acetyl-CoA + D-Glucosamine 1-phosphate => N-Acetyl-D-glucosamine 1-phosphate + CoA + H+  (cytosol)
   Genes: k141_214_17

38. UDP-N-acetylglucosamine diphosphorylase, EC 2.7.7.23
   N-Acetyl-D-glucosamine 1-phosphate + H+ + UTP => Diphosphate + UDP-N-acetyl-D-glucosamine  (cytosol)
   Genes: k141_214_17

39. UDP-N-acetylglucosamine 1-carboxyvinyltransferase, EC 2.5.1.7
   Phosphoenolpyruvate + UDP-N-acetyl-D-glucosamine => Phosphate + UDP-N-acetyl-3-O-(1-carboxyvinyl)-D-glucosamine  (cytosol)
   Genes: k141_63_34

40. UDP-N-acetylenolpyruvoylglucosamine reductase, EC 1.3.1.98
   H+ + NADPH + UDP-N-acetyl-3-O-(1-carboxyvinyl)-D-glucosamine => NADP+ + UDP-N-acetylmuramate  (cytosol)
   Genes: k141_21_3 or k141_26_1

41. UDP-N-acetylmuramoyl-L-alanine synthetase, EC 6.3.2.8
   L-Alanine + ATP + UDP-N-acetylmuramate => ADP + H+ + Phosphate + UDP-N-acetylmuramoyl-L-alanine  (cytosol)
   Genes: k141_204_19 or k141_282_21

42. UDP-N-acetylmuramoyl-L-alanyl-D-glutamate synthetase, EC 6.3.2.9
   ATP + D-Glutamate + UDP-N-acetylmuramoyl-L-alanine => ADP + H+ + Phosphate + UDP-N-acetylmuramoyl-L-alanyl-D-glutamate  (cytosol)
   Genes: k141_282_24

43. UDP-N-acetylmuramoyl-L-alanyl-D-glutamyl-meso-2,6-diaminopimelate synthetase, EC 6.3.2.13
   Meso-2,6-Diaminoheptanedioate + ATP + UDP-N-acetylmuramoyl-L-alanyl-D-glutamate => ADP + H+ + Phosphate + UDP-N-acetylmuramoyl-L-alanyl-D-gamma-glutamyl-meso-2,6-diaminopimelate  (cytosol)
   Genes: k141_282_27

44. UTP-glucose-1-phosphate uridylyltransferase (irreversible), EC 2.7.7.64, 2.7.7.9
   D-Glucose 1-phosphate + H+ + UTP => Diphosphate + UDPglucose  (cytosol)
   Genes: k141_190_54 or k141_40_3 or (k141_190_51 and k141_40_3)

45. Glutamine-fructose-6-phosphate transaminase, EC 2.6.1.16
   D-Fructose 6-phosphate + L-Glutamine => D-Glucosamine 6-phosphate + L-Glutamate  (cytosol)
   Genes: k141_214_18

46. Phosphoglucosamine mutase, EC 5.4.2.10
   D-Glucosamine 1-phosphate <=> D-Glucosamine 6-phosphate  (cytosol)
   Genes: k141_63_47

47. Glutamate racemase, EC 5.1.1.3
   D-Glutamate <=> L-Glutamate  (cytosol)
   Genes: k141_5_74

48. Myo-inositol 1-phosphatase, EC 3.1.3.25
   H2O + 1D-myo-Inositol 1-phosphate => Myo-Inositol + Phosphate  (cytosol)
   Genes: k141_20_18 or k141_276_12

49. Undecaprenyl-diphosphatase
   H2O + Undecaprenyl diphosphate => H+ + Phosphate + Undecaprenyl phosphate  (cytosol)
   Genes: k141_203_36 or k141_247_24 or k141_43_22

50. Undecaprenyl-diphosphatase (periplasm)
   H2O + Undecaprenyl diphosphate => H+ + Phosphate + Undecaprenyl phosphate  (extracellular space)
   Genes: k141_43_22

51. GDP-mannose mannosyl hydrolase
   GDP-D-mannose + H2O => GDP + H+ + D-Mannose  (cytosol)
   Genes: k141_190_42

52. GDP-mannose phyrophosphatase, EC 3.6.1.-, 3.6.1.21
   GDP-D-mannose + H2O => GMP + 2 H+ + D-Mannose 1-phosphate  (cytosol)
   Genes: k141_134_8

53. Mannose-1-phosphate guanylyltransferase (GDP), EC 2.7.7.22
   GDP + H+ + D-Mannose 1-phosphate => GDP-D-mannose + Phosphate  (cytosol)
   Genes: k141_190_44 or k141_190_54

Genes: k141_225_171, k141_30_46, k141_273_37, k141_225_50, k141_222_33, k141_282_20, k141_247_35, k141_267_38, k141_267_37, k141_13_22, k141_248_11, k141_240_9, k141_88_112, k141_88_6, k141_91_76, k141_214_17, k141_190_54, k141_40_3, k141_190_51, k141_190_42, k141_134_8, k141_214_18, k141_5_74, k141_190_44, k141_20_18, k141_276_12, k141_282_25, k141_63_47, k141_282_27, k141_63_34, k141_282_22, k141_282_24, k141_204_19, k141_282_21, k141_21_3, k141_26_1, k141_203_36, k141_247_24, k141_43_22, k141_282_26

Subsystem: Cell Envelope Biosynthesis